One subsystem of Cola (uditakankananonononono/mega27-02-virtual-cell), a genome-scale metabolic model of an organism or community that the file does not name: 16 reactions and 18 genes.
The model file names no subsystems; reactions are grouped by the subsystem or pathway that their identifiers have in BiGG, VMH, KEGG or MetaCyc, so a group may be only a fragment of its pathway.

1. 4-hydroxy-L-threonine aldolase
   4-Hydroxy-L-threonine ⇌ Glycolaldehyde + Glycine  (cytosol)

2. Alanine glyoxylate aminotransferase  irreversible, EC 2.6.1.44
   L-Alanine + Glyoxylate ⇌ Glycine + Pyruvate  (cytosol)
   Genes: Echvi_1811
   Rhea 24248, 24249; KEGG R00369; MetaNetX MNXR95618

3. Glycine hydroxymethyltransferase, reversible, EC 2.1.2.1
   L-Serine + 5,6,7,8-Tetrahydrofolate ⇌ Glycine + H2O + 5,10-Methylenetetrahydrofolate  (cytosol)
   Genes: Echvi_1188
   Rhea 15481, 15482; KEGG R00945; MetaNetX MNXR100142

4. Glycine C-acetyltransferase, EC 2.3.1.29, 2.3.1.37
   Acetyl-CoA + Glycine ⇌ L-2-Amino-3-oxobutanoate + CoA  (cytosol)
   Genes: Echvi_0145 or Echvi_3961
   Rhea 20736, 20737; KEGG R00371; MetaNetX MNXR100313

5. (S)-alpha-hydroxyglutarate dehydrogenase, EC 1.1.1.272, 1.1.1.399
   (S)-2-Hydroxyglutarate + NAD+ ⇌ 2-Oxoglutarate + H+ + NADH  (cytosol)
   Genes: Echvi_2777
   MetaNetX MNXR95630

6. D-serine dehydrogenase
   NADP+ + D-Serine ⇌ 2-Aminomalonate semialdehyde + H+ + NADPH  (cytosol)
   Genes: Echvi_1820
   Rhea 30107, 30108; MetaNetX MNXR97797

7. L-serine dehydrogenase, EC 1.1.1.276
   NADP+ + L-Serine ⇌ 2-Aminomalonate semialdehyde + H+ + NADPH  (cytosol)
   Genes: Echvi_1820 or Echvi_2119
   Rhea 21596, 21597; KEGG R06126; MetaNetX MNXR101242

8. Glycerate kinase, EC 2.7.1.165, 2.7.1.31
   ATP + (R)-Glycerate → D-Glycerate 2-phosphate + ADP + H+  (cytosol)
   Genes: Echvi_4031
   Rhea 27377, 27378; KEGG R08572; MetaNetX MNXR100329

9. Homoserine dehydrogenase  NADH   irreversible, EC 1.1.1.3
   L-Aspartate 4-semialdehyde + H+ + NADH → L-Homoserine + NAD+  (cytosol)
   Genes: Echvi_3284
   Rhea 15757, 15758; KEGG R01773; MetaNetX MNXR100735

10. Phosphoglycerate dehydrogenase, EC 1.1.1.95
   3-Phospho-D-glycerate + NAD+ → 3-Phosphohydroxypyruvate + H+ + NADH  (cytosol)
   Genes: Echvi_0181 or Echvi_2777
   Rhea 12641, 12642; KEGG R01513; MetaNetX MNXR102527

11. Phosphoserine transaminase, EC 2.6.1.52
   3-Phosphohydroxypyruvate + L-Glutamate → 2-Oxoglutarate + O-Phospho-L-serine  (cytosol)
   Genes: Echvi_1811
   Rhea 14329, 14330; KEGG R04173; MetaNetX MNXR103225

12. Sarcosine oxidase, EC 1.5.3.1
   H2O + O2 + Sarcosine → Formaldehyde + Glycine + Hydrogen peroxide  (cytosol)
   Genes: Echvi_2828 or Echvi_4559
   Rhea 13313, 13314; KEGG R00610; MetaNetX MNXR104272

13. D-serine deaminase, EC 4.3.1.18
   D-Serine → Ammonium + Pyruvate  (cytosol)
   Genes: Echvi_2475
   Rhea 13977, 13978; KEGG R00221; MetaNetX MNXR104338

14. L-serine deaminase, EC 4.3.1.15, 4.3.1.17, 4.3.1.19
   L-Serine → Ammonium + Pyruvate  (cytosol)
   Genes: Echvi_0600 or Echvi_1189 or (Echvi_0600 and Echvi_2833)
   Rhea 19169, 19170; KEGG R00220, R00223; MetaNetX MNXR104339

15. S-2-hydroxyglutarate oxidase
   (S)-2-Hydroxyglutarate + O2 → 2-Oxoglutarate + Hydrogen peroxide  (cytosol)
   Genes: Echvi_3348

16. L-threonine dehydrogenase, EC 1.1.1.103
   NAD+ + L-Threonine → L-2-Amino-3-oxobutanoate + H+ + NADH  (cytosol)
   Genes: Echvi_0146
   Rhea 13161, 13162; KEGG R01465; MetaNetX MNXR103402

Subsystem: Glycine and Serine Metabolism